Pathway: Metabolic pathways - Picosynechococcus sp. PCC 7003 (part 1 of 6)
KEGG pathway syl01100
Organism: Picosynechococcus sp. PCC 7003 (Prokaryotes > Bacteria > Cyanobacteriota > Picosynechococcus)
The steps and any description are KEGG's general ones. This genome's genes are matched to them by orthology.
Class: Pathway map

## Fatty acid biosynthesis, elongation (module M00083, complete in this genome)
1. Acetyl-[acyl-carrier protein] + Malonyl-[acyl-carrier protein] <=> Acetoacetyl-[acp]. Acetyl-[acyl-carrier protein] + Malonyl-[acyl-carrier protein] <=> Acetoacetyl-[acp] + CO2 + Acyl-carrier protein (R04355, EC 2.3.1.179). Catalysed by 3-oxoacyl-[acyl-carrier-protein] synthase II: AWQ21_04490, AWQ21_04625.
2. Acetoacetyl-[acp] <=> (3R)-3-Hydroxybutanoyl-[acyl-carrier protein]. (3R)-3-Hydroxybutanoyl-[acyl-carrier protein] + NADP+ <=> Acetoacetyl-[acp] + NADPH + H+ (R04533, EC 1.1.1.100). Catalysed by 3-oxoacyl-[acyl-carrier protein] reductase: AWQ21_12695.
3. (3R)-3-Hydroxybutanoyl-[acyl-carrier protein] <=> But-2-enoyl-[acyl-carrier protein]. (3R)-3-Hydroxybutanoyl-[acyl-carrier protein] <=> But-2-enoyl-[acyl-carrier protein] + H2O (R04428, EC 4.2.1.59). Catalysed by 3-hydroxyacyl-[acyl-carrier-protein] dehydratase: AWQ21_00345.
4. But-2-enoyl-[acyl-carrier protein] <=> Butyryl-[acp]. Butyryl-[acp] + NAD+ <=> But-2-enoyl-[acyl-carrier protein] + NADH + H+ (R04429, EC 1.3.1.9). Catalysed by enoyl-[acyl-carrier protein] reductase I: AWQ21_08210. Alternatively: Butyryl-[acp] + NADP+ <=> But-2-enoyl-[acyl-carrier protein] + NADPH + H+ (R04430, EC 1.3.1.10). Catalysed by enoyl-[acyl-carrier protein] reductase I: AWQ21_08210.
5. Butyryl-[acp] + Malonyl-[acyl-carrier protein] <=> 3-Oxohexanoyl-[acp]. Butyryl-[acp] + Malonyl-[acyl-carrier protein] <=> 3-Oxohexanoyl-[acp] + CO2 + Acyl-carrier protein (R04952, EC 2.3.1.179). Catalysed by 3-oxoacyl-[acyl-carrier-protein] synthase II: AWQ21_04490, AWQ21_04625.
6. 3-Oxohexanoyl-[acp] <=> (3R)-3-Hydroxyhexanoyl-[acyl-carrier protein]. (3R)-3-Hydroxyhexanoyl-[acyl-carrier protein] + NADP+ <=> 3-Oxohexanoyl-[acp] + NADPH + H+ (R04953, EC 1.1.1.100). Catalysed by 3-oxoacyl-[acyl-carrier protein] reductase: AWQ21_12695.
7. (3R)-3-Hydroxyhexanoyl-[acyl-carrier protein] <=> trans-Hex-2-enoyl-[acp]. (3R)-3-Hydroxyhexanoyl-[acyl-carrier protein] <=> trans-Hex-2-enoyl-[acp] + H2O (R04954, EC 4.2.1.59). Catalysed by 3-hydroxyacyl-[acyl-carrier-protein] dehydratase: AWQ21_00345.
8. trans-Hex-2-enoyl-[acp] <=> Hexanoyl-[acp]. Hexanoyl-[acp] + NAD+ <=> trans-Hex-2-enoyl-[acp] + NADH + H+ (R04955, EC 1.3.1.9). Catalysed by enoyl-[acyl-carrier protein] reductase I: AWQ21_08210. Alternatively: Hexanoyl-[acp] + NADP+ <=> trans-Hex-2-enoyl-[acp] + NADPH + H+ (R04956, EC 1.3.1.10). Catalysed by enoyl-[acyl-carrier protein] reductase I: AWQ21_08210.
9. Hexanoyl-[acp] + Malonyl-[acyl-carrier protein] <=> 3-Oxooctanoyl-[acp]. Hexanoyl-[acp] + Malonyl-[acyl-carrier protein] <=> 3-Oxooctanoyl-[acp] + CO2 + Acyl-carrier protein (R04957, EC 2.3.1.179). Catalysed by 3-oxoacyl-[acyl-carrier-protein] synthase II: AWQ21_04490, AWQ21_04625.
10. 3-Oxooctanoyl-[acp] <=> (3R)-3-Hydroxyoctanoyl-[acyl-carrier protein]. (3R)-3-Hydroxyoctanoyl-[acyl-carrier protein] + NADP+ <=> 3-Oxooctanoyl-[acp] + NADPH + H+ (R04536, EC 1.1.1.100). Catalysed by 3-oxoacyl-[acyl-carrier protein] reductase: AWQ21_12695.
11. (3R)-3-Hydroxyoctanoyl-[acyl-carrier protein] <=> trans-Oct-2-enoyl-[acp]. (3R)-3-Hydroxyoctanoyl-[acyl-carrier protein] <=> trans-Oct-2-enoyl-[acp] + H2O (R04537, EC 4.2.1.59). Catalysed by 3-hydroxyacyl-[acyl-carrier-protein] dehydratase: AWQ21_00345.
12. trans-Oct-2-enoyl-[acp] <=> Octanoyl-[acp]. Octanoyl-[acp] + NAD+ <=> trans-Oct-2-enoyl-[acp] + NADH + H+ (R04958, EC 1.3.1.9). Catalysed by enoyl-[acyl-carrier protein] reductase I: AWQ21_08210. Alternatively: Octanoyl-[acp] + NADP+ <=> trans-Oct-2-enoyl-[acp] + NADPH + H+ (R04959, EC 1.3.1.10). Catalysed by enoyl-[acyl-carrier protein] reductase I: AWQ21_08210.
13. Octanoyl-[acp] + Malonyl-[acyl-carrier protein] <=> 3-Oxodecanoyl-[acp]. Octanoyl-[acp] + Malonyl-[acyl-carrier protein] <=> 3-Oxodecanoyl-[acp] + CO2 + Acyl-carrier protein (R04960, EC 2.3.1.179). Catalysed by 3-oxoacyl-[acyl-carrier-protein] synthase II: AWQ21_04490, AWQ21_04625.
14. 3-Oxodecanoyl-[acp] <=> (3R)-3-Hydroxydecanoyl-[acyl-carrier protein]. (3R)-3-Hydroxydecanoyl-[acyl-carrier protein] + NADP+ <=> 3-Oxodecanoyl-[acp] + NADPH (R04534, EC 1.1.1.100). Catalysed by 3-oxoacyl-[acyl-carrier protein] reductase: AWQ21_12695.
15. (3R)-3-Hydroxydecanoyl-[acyl-carrier protein] <=> trans-Dec-2-enoyl-[acp]. (3R)-3-Hydroxydecanoyl-[acyl-carrier protein] <=> trans-Dec-2-enoyl-[acp] + H2O (R04535, EC 4.2.1.59). Catalysed by 3-hydroxyacyl-[acyl-carrier-protein] dehydratase: AWQ21_00345.
16. trans-Dec-2-enoyl-[acp] <=> Decanoyl-[acp]. Decanoyl-[acp] + NAD+ <=> trans-Dec-2-enoyl-[acp] + NADH + H+ (R04961, EC 1.3.1.9). Catalysed by enoyl-[acyl-carrier protein] reductase I: AWQ21_08210. Alternatively: Decanoyl-[acp] + NADP+ <=> trans-Dec-2-enoyl-[acp] + NADPH + H+ (R04962, EC 1.3.1.10). Catalysed by enoyl-[acyl-carrier protein] reductase I: AWQ21_08210.
17. Decanoyl-[acp] + Malonyl-[acyl-carrier protein] <=> 3-Oxododecanoyl-[acp]. Decanoyl-[acp] + Malonyl-[acyl-carrier protein] <=> 3-Oxododecanoyl-[acp] + CO2 + Acyl-carrier protein (R04963, EC 2.3.1.179). Catalysed by 3-oxoacyl-[acyl-carrier-protein] synthase II: AWQ21_04490, AWQ21_04625.
18. 3-Oxododecanoyl-[acp] <=> (3R)-3-Hydroxydodecanoyl-[acyl-carrier protein]. (3R)-3-Hydroxydodecanoyl-[acyl-carrier protein] + NADP+ <=> 3-Oxododecanoyl-[acp] + NADPH + H+ (R04964, EC 1.1.1.100). Catalysed by 3-oxoacyl-[acyl-carrier protein] reductase: AWQ21_12695.
19. (3R)-3-Hydroxydodecanoyl-[acyl-carrier protein] <=> trans-Dodec-2-enoyl-[acp]. (3R)-3-Hydroxydodecanoyl-[acyl-carrier protein] <=> trans-Dodec-2-enoyl-[acp] + H2O (R04965, EC 4.2.1.59). Catalysed by 3-hydroxyacyl-[acyl-carrier-protein] dehydratase: AWQ21_00345.
20. trans-Dodec-2-enoyl-[acp] <=> Dodecanoyl-[acyl-carrier protein]. Dodecanoyl-[acyl-carrier protein] + NAD+ <=> trans-Dodec-2-enoyl-[acp] + NADH + H+ (R04724, EC 1.3.1.9). Catalysed by enoyl-[acyl-carrier protein] reductase I: AWQ21_08210. Alternatively: Dodecanoyl-[acyl-carrier protein] + NADP+ <=> trans-Dodec-2-enoyl-[acp] + NADPH + H+ (R04725, EC 1.3.1.10). Catalysed by enoyl-[acyl-carrier protein] reductase I: AWQ21_08210.
21. Dodecanoyl-[acyl-carrier protein] + Malonyl-[acyl-carrier protein] <=> 3-Oxotetradecanoyl-[acp]. Dodecanoyl-[acyl-carrier protein] + Malonyl-[acyl-carrier protein] <=> 3-Oxotetradecanoyl-[acp] + CO2 + Acyl-carrier protein (R04726, EC 2.3.1.179). Catalysed by 3-oxoacyl-[acyl-carrier-protein] synthase II: AWQ21_04490, AWQ21_04625.
22. 3-Oxotetradecanoyl-[acp] <=> (3R)-3-Hydroxytetradecanoyl-[acyl-carrier protein]. (3R)-3-Hydroxytetradecanoyl-[acyl-carrier protein] + NADP+ <=> 3-Oxotetradecanoyl-[acp] + NADPH + H+ (R04566, EC 1.1.1.100). Catalysed by 3-oxoacyl-[acyl-carrier protein] reductase: AWQ21_12695.
23. (3R)-3-Hydroxytetradecanoyl-[acyl-carrier protein] <=> trans-Tetradec-2-enoyl-[acp]. (3R)-3-Hydroxytetradecanoyl-[acyl-carrier protein] <=> trans-Tetradec-2-enoyl-[acp] + H2O (R04568, EC 4.2.1.59). Catalysed by 3-hydroxyacyl-[acyl-carrier-protein] dehydratase: AWQ21_00345.
24. trans-Tetradec-2-enoyl-[acp] <=> Tetradecanoyl-[acp]. Tetradecanoyl-[acp] + NAD+ <=> trans-Tetradec-2-enoyl-[acp] + NADH + H+ (R04966, EC 1.3.1.9). Catalysed by enoyl-[acyl-carrier protein] reductase I: AWQ21_08210. Alternatively: Tetradecanoyl-[acp] + NADP+ <=> trans-Tetradec-2-enoyl-[acp] + NADPH + H+ (R04967, EC 1.3.1.10). Catalysed by enoyl-[acyl-carrier protein] reductase I: AWQ21_08210.
25. Tetradecanoyl-[acp] + Malonyl-[acyl-carrier protein] <=> 3-Oxohexadecanoyl-[acp]. Tetradecanoyl-[acp] + Malonyl-[acyl-carrier protein] <=> 3-Oxohexadecanoyl-[acp] + CO2 + Acyl-carrier protein (R04968, EC 2.3.1.179). Catalysed by 3-oxoacyl-[acyl-carrier-protein] synthase II: AWQ21_04490, AWQ21_04625.
26. 3-Oxohexadecanoyl-[acp] <=> (3R)-3-Hydroxypalmitoyl-[acyl-carrier protein]. (3R)-3-Hydroxypalmitoyl-[acyl-carrier protein] + NADP+ <=> 3-Oxohexadecanoyl-[acp] + NADPH + H+ (R04543, EC 1.1.1.100). Catalysed by 3-oxoacyl-[acyl-carrier protein] reductase: AWQ21_12695.
27. (3R)-3-Hydroxypalmitoyl-[acyl-carrier protein] <=> trans-Hexadec-2-enoyl-[acp]. (3R)-3-Hydroxypalmitoyl-[acyl-carrier protein] <=> trans-Hexadec-2-enoyl-[acp] + H2O (R04544, EC 4.2.1.59). Catalysed by 3-hydroxyacyl-[acyl-carrier-protein] dehydratase: AWQ21_00345.
28. trans-Hexadec-2-enoyl-[acp] <=> Hexadecanoyl-[acp]. Hexadecanoyl-[acp] + NAD+ <=> trans-Hexadec-2-enoyl-[acp] + NADH + H+ (R04969, EC 1.3.1.9). Catalysed by enoyl-[acyl-carrier protein] reductase I: AWQ21_08210. Alternatively: Hexadecanoyl-[acp] + NADP+ <=> trans-Hexadec-2-enoyl-[acp] + NADPH + H+ (R04970, EC 1.3.1.10). Catalysed by enoyl-[acyl-carrier protein] reductase I: AWQ21_08210.

## Reductive pentose phosphate cycle (Calvin cycle) (module M00165, complete in this genome)
1. CO2 + D-Ribulose 1,5-bisphosphate <=> 3-Phospho-D-glycerate. D-Ribulose 1,5-bisphosphate + CO2 + H2O <=> 2 3-Phospho-D-glycerate (R00024, EC 4.1.1.39). Catalysed by ribulose-bisphosphate carboxylase large chain: AWQ21_09450.
2. 3-Phospho-D-glycerate <=> 3-Phospho-D-glyceroyl phosphate. ATP + 3-Phospho-D-glycerate <=> ADP + 3-Phospho-D-glyceroyl phosphate (R01512, EC 2.7.2.3). Catalysed by phosphoglycerate kinase: AWQ21_08325.
3. 3-Phospho-D-glyceroyl phosphate <=> D-Glyceraldehyde 3-phosphate. D-Glyceraldehyde 3-phosphate + Orthophosphate + NAD+ <=> 3-Phospho-D-glyceroyl phosphate + NADH + H+ (R01061, EC 1.2.1.12, 1.2.1.59). Catalysed by glyceraldehyde 3-phosphate dehydrogenase (phosphorylating): AWQ21_13785; glyceraldehyde-3-phosphate dehydrogenase (NAD(P)+) (phosphorylating): AWQ21_00535. Alternatively: D-Glyceraldehyde 3-phosphate + Orthophosphate + NADP+ <=> 3-Phospho-D-glyceroyl phosphate + NADPH + H+ (R01063, EC 1.2.1.59). Catalysed by glyceraldehyde-3-phosphate dehydrogenase (NAD(P)+) (phosphorylating): AWQ21_00535.
4. D-Glyceraldehyde 3-phosphate <=> Glycerone phosphate (R01015, EC 5.3.1.1). Catalysed by triosephosphate isomerase (TIM): AWQ21_03110.
5. D-Glyceraldehyde 3-phosphate + Glycerone phosphate <=> D-Fructose 1,6-bisphosphate. D-Fructose 1,6-bisphosphate <=> Glycerone phosphate + D-Glyceraldehyde 3-phosphate (R01068, EC 4.1.2.13). Catalysed by fructose-bisphosphate aldolase, class II: AWQ21_06860.
6. D-Fructose 1,6-bisphosphate <=> D-Fructose 6-phosphate. D-Fructose 1,6-bisphosphate + H2O <=> D-Fructose 6-phosphate + Orthophosphate (R00762, EC 3.1.3.11). Catalysed by fructose-1,6-bisphosphatase I: AWQ21_01685; fructose-1,6-bisphosphatase II / sedoheptulose-1,7-bisphosphatase: AWQ21_06170.
7. D-Fructose 6-phosphate + D-Glyceraldehyde 3-phosphate <=> D-Erythrose 4-phosphate + D-Xylulose 5-phosphate (R01067, EC 2.2.1.1). Catalysed by transketolase: AWQ21_04495.
8. D-Erythrose 4-phosphate + Glycerone phosphate <=> Sedoheptulose 1,7-bisphosphate. Sedoheptulose 1,7-bisphosphate <=> Glycerone phosphate + D-Erythrose 4-phosphate (R01829, EC 4.1.2.13). Catalysed by fructose-bisphosphate aldolase, class II: AWQ21_06860.
9. From the product of step 7: D-Erythrose 4-phosphate + D-Fructose 6-phosphate <=> Sedoheptulose 7-phosphate + D-Glyceraldehyde 3-phosphate. Sedoheptulose 7-phosphate + D-Glyceraldehyde 3-phosphate <=> D-Erythrose 4-phosphate + D-Fructose 6-phosphate (R08575, EC 2.2.1.2). Catalysed by transaldolase: AWQ21_07420, AWQ21_11685.
10. From the product of step 8: Sedoheptulose 1,7-bisphosphate <=> Sedoheptulose 7-phosphate. Sedoheptulose 1,7-bisphosphate + H2O <=> Sedoheptulose 7-phosphate + Orthophosphate (R01845, EC 3.1.3.11, 3.1.3.37). Catalysed by fructose-1,6-bisphosphatase II / sedoheptulose-1,7-bisphosphatase: AWQ21_06170.
11. Sedoheptulose 7-phosphate + D-Glyceraldehyde 3-phosphate <=> D-Ribose 5-phosphate + D-Xylulose 5-phosphate (R01641, EC 2.2.1.1). Catalysed by transketolase: AWQ21_04495.
12. D-Ribose 5-phosphate <=> D-Ribulose 5-phosphate (R01056, EC 5.3.1.6). Catalysed by ribose 5-phosphate isomerase A: AWQ21_06315.
13. From the product of step 11: D-Xylulose 5-phosphate <=> D-Ribulose 5-phosphate. D-Ribulose 5-phosphate <=> D-Xylulose 5-phosphate (R01529, EC 5.1.3.1). Catalysed by ribulose-phosphate 3-epimerase: AWQ21_01655.
14. D-Ribulose 5-phosphate <=> D-Ribulose 1,5-bisphosphate. ATP + D-Ribulose 5-phosphate <=> ADP + D-Ribulose 1,5-bisphosphate (R01523, EC 2.7.1.19). Catalysed by phosphoribulokinase: AWQ21_13465, AWQ21_14370.

## Tocopherol/tocotorienol biosynthesis, homogentisate + phytyl/geranylgeranyl-PP => tocopherol/tocotorienol (module M00112, complete in this genome)
1. Phytyl diphosphate + Homogentisate <=> 2-Methyl-6-phytylquinol. Phytyl diphosphate + Homogentisate <=> 2-Methyl-6-phytylquinol + Diphosphate + CO2 (R07500, EC 2.5.1.115). Catalysed by homogentisate phytyltransferase / homogentisate geranylgeranyltransferase: AWQ21_03525.
2. 2-Methyl-6-phytylquinol <=> 2,3-Dimethyl-5-phytylquinol. 2-Methyl-6-phytylquinol + S-Adenosyl-L-methionine <=> 2,3-Dimethyl-5-phytylquinol + S-Adenosyl-L-homocysteine (R07501, EC 2.1.1.295). Catalysed by MPBQ/MSBQ methyltransferase: AWQ21_13595.
3. 2,3-Dimethyl-5-phytylquinol <=> gamma-Tocopherol (R07502, EC 5.5.1.24). Catalysed by tocopherol cyclase: AWQ21_04120.
4. gamma-Tocopherol <=> alpha-Tocopherol. S-Adenosyl-L-methionine + gamma-Tocopherol <=> S-Adenosyl-L-homocysteine + alpha-Tocopherol (R07236, EC 2.1.1.95). Catalysed by tocopherol O-methyltransferase: AWQ21_09475.
5. From the product of step 1: 2-Methyl-6-phytylquinol <=> delta-Tocopherol (R07503, EC 5.5.1.24). Catalysed by tocopherol cyclase: AWQ21_04120.
6. delta-Tocopherol <=> beta-Tocopherol. delta-Tocopherol + S-Adenosyl-L-methionine <=> beta-Tocopherol + S-Adenosyl-L-homocysteine (R07504, EC 2.1.1.95). Catalysed by tocopherol O-methyltransferase: AWQ21_09475.
7. From the substrate of step 1: Geranylgeranyl diphosphate + Homogentisate <=> 6-Geranylgeranyl-2-methylbenzene-1,4-diol. Geranylgeranyl diphosphate + Homogentisate <=> Diphosphate + 6-Geranylgeranyl-2-methylbenzene-1,4-diol + CO2 (R10708, EC 2.5.1.116). Catalysed by homogentisate phytyltransferase / homogentisate geranylgeranyltransferase: AWQ21_03525.
8. 6-Geranylgeranyl-2-methylbenzene-1,4-diol <=> 6-Geranylgeranyl-2,3-dimethylbenzene-1,4-diol. S-Adenosyl-L-methionine + 6-Geranylgeranyl-2-methylbenzene-1,4-diol <=> S-Adenosyl-L-homocysteine + 6-Geranylgeranyl-2,3-dimethylbenzene-1,4-diol (R10710, EC 2.1.1.295). Catalysed by MPBQ/MSBQ methyltransferase: AWQ21_13595.
9. 6-Geranylgeranyl-2,3-dimethylbenzene-1,4-diol <=> gamma-Tocotrienol. gamma-Tocotrienol <=> 6-Geranylgeranyl-2,3-dimethylbenzene-1,4-diol (R10624, EC 5.5.1.24). Catalysed by tocopherol cyclase: AWQ21_04120.
10. gamma-Tocotrienol <=> alpha-Tocotrienol. S-Adenosyl-L-methionine + gamma-Tocotrienol <=> S-Adenosyl-L-homocysteine + alpha-Tocotrienol (R10491, EC 2.1.1.95). Catalysed by tocopherol O-methyltransferase: AWQ21_09475.
11. From the product of step 7: 6-Geranylgeranyl-2-methylbenzene-1,4-diol <=> delta-Tocotrienol. delta-Tocotrienol <=> 6-Geranylgeranyl-2-methylbenzene-1,4-diol (R10623, EC 5.5.1.24). Catalysed by tocopherol cyclase: AWQ21_04120.
12. delta-Tocotrienol <=> beta-Tocotrienol. S-Adenosyl-L-methionine + delta-Tocotrienol <=> S-Adenosyl-L-homocysteine + beta-Tocotrienol (R10492, EC 2.1.1.95). Catalysed by tocopherol O-methyltransferase: AWQ21_09475.

## De novo purine biosynthesis, PRPP + glutamine => IMP (module M00048, complete in this genome)
1. 5-Phospho-alpha-D-ribose 1-diphosphate + L-Glutamine <=> 5-Phosphoribosylamine. 5-Phosphoribosylamine + Diphosphate + L-Glutamate <=> L-Glutamine + 5-Phospho-alpha-D-ribose 1-diphosphate + H2O (R01072, EC 2.4.2.14). Catalysed by amidophosphoribosyltransferase: AWQ21_02520.
2. 5-Phosphoribosylamine <=> 5'-Phosphoribosylglycinamide. ATP + 5-Phosphoribosylamine + Glycine <=> ADP + Orthophosphate + 5'-Phosphoribosylglycinamide (R04144, EC 6.3.4.13). Catalysed by phosphoribosylamine---glycine ligase: AWQ21_07130.
3. 5'-Phosphoribosylglycinamide <=> 5'-Phosphoribosyl-N-formylglycinamide. 10-Formyltetrahydrofolate + 5'-Phosphoribosylglycinamide <=> Tetrahydrofolate + 5'-Phosphoribosyl-N-formylglycinamide (R04325, EC 2.1.2.2). Catalysed by phosphoribosylglycinamide formyltransferase 1: AWQ21_00040. Alternatively: Formate + ATP + 5'-Phosphoribosylglycinamide <=> ADP + Orthophosphate + 5'-Phosphoribosyl-N-formylglycinamide (R06974, EC 6.3.1.21). Catalysed by phosphoribosylglycinamide formyltransferase 2: AWQ21_08535.
4. 5'-Phosphoribosyl-N-formylglycinamide <=> 2-(Formamido)-N1-(5'-phosphoribosyl)acetamidine. ATP + 5'-Phosphoribosyl-N-formylglycinamide + L-Glutamine + H2O <=> ADP + Orthophosphate + 2-(Formamido)-N1-(5'-phosphoribosyl)acetamidine + L-Glutamate (R04463, EC 6.3.5.3). Catalysed by phosphoribosylformylglycinamidine synthase subunit PurS: AWQ21_10510; phosphoribosylformylglycinamidine synthase subunit PurQ / glutaminase: AWQ21_10505; phosphoribosylformylglycinamidine synthase subunit PurL: AWQ21_08175.
5. 2-(Formamido)-N1-(5'-phosphoribosyl)acetamidine <=> Aminoimidazole ribotide. ATP + 2-(Formamido)-N1-(5'-phosphoribosyl)acetamidine <=> ADP + Orthophosphate + Aminoimidazole ribotide (R04208, EC 6.3.3.1). Catalysed by phosphoribosylformylglycinamidine cyclo-ligase: AWQ21_01775.
6. Aminoimidazole ribotide <=> 5-Carboxyamino-1-(5-phospho-D-ribosyl)imidazole. ATP + Aminoimidazole ribotide + HCO3- <=> ADP + Orthophosphate + 5-Carboxyamino-1-(5-phospho-D-ribosyl)imidazole (R07404, EC 6.3.4.18). Catalysed by 5-(carboxyamino)imidazole ribonucleotide synthase: AWQ21_03165.
7. 5-Carboxyamino-1-(5-phospho-D-ribosyl)imidazole <=> 1-(5-Phospho-D-ribosyl)-5-amino-4-imidazolecarboxylate (R07405, EC 5.4.99.18). Catalysed by 5-(carboxyamino)imidazole ribonucleotide mutase: AWQ21_14215.
8. 1-(5-Phospho-D-ribosyl)-5-amino-4-imidazolecarboxylate <=> 1-(5'-Phosphoribosyl)-5-amino-4-(N-succinocarboxamide)-imidazole. ATP + 1-(5-Phospho-D-ribosyl)-5-amino-4-imidazolecarboxylate + L-Aspartate <=> ADP + Orthophosphate + 1-(5'-Phosphoribosyl)-5-amino-4-(N-succinocarboxamide)-imidazole (R04591, EC 6.3.2.6). Catalysed by phosphoribosylaminoimidazole-succinocarboxamide synthase: AWQ21_01625.
9. 1-(5'-Phosphoribosyl)-5-amino-4-(N-succinocarboxamide)-imidazole <=> 1-(5'-Phosphoribosyl)-5-amino-4-imidazolecarboxamide. 1-(5'-Phosphoribosyl)-5-amino-4-(N-succinocarboxamide)-imidazole <=> Fumarate + 1-(5'-Phosphoribosyl)-5-amino-4-imidazolecarboxamide (R04559, EC 4.3.2.2). Catalysed by adenylosuccinate lyase: AWQ21_13410.
10. 1-(5'-Phosphoribosyl)-5-amino-4-imidazolecarboxamide <=> 1-(5'-Phosphoribosyl)-5-formamido-4-imidazolecarboxamide. 10-Formyltetrahydrofolate + 1-(5'-Phosphoribosyl)-5-amino-4-imidazolecarboxamide <=> Tetrahydrofolate + 1-(5'-Phosphoribosyl)-5-formamido-4-imidazolecarboxamide (R04560, EC 2.1.2.3). Catalysed by phosphoribosylaminoimidazolecarboxamide formyltransferase / IMP cyclohydrolase: AWQ21_07720.
11. 1-(5'-Phosphoribosyl)-5-formamido-4-imidazolecarboxamide <=> IMP. IMP + H2O <=> 1-(5'-Phosphoribosyl)-5-formamido-4-imidazolecarboxamide (R01127, EC 3.5.4.10). Catalysed by phosphoribosylaminoimidazolecarboxamide formyltransferase / IMP cyclohydrolase: AWQ21_07720.

## Pentose phosphate pathway (Pentose phosphate cycle) (module M00004, complete in this genome)
1. beta-D-Glucose 6-phosphate <=> D-Glucono-1,5-lactone 6-phosphate. beta-D-Glucose 6-phosphate + NADP+ <=> D-Glucono-1,5-lactone 6-phosphate + NADPH + H+ (R02736, EC 1.1.1.363, 1.1.1.49). Catalysed by glucose-6-phosphate 1-dehydrogenase: AWQ21_07415. Alternatively: beta-D-Glucose 6-phosphate + NAD+ <=> D-Glucono-1,5-lactone 6-phosphate + NADH + H+ (R10907, EC 1.1.1.363). Catalysed by glucose-6-phosphate 1-dehydrogenase: AWQ21_07415.
2. D-Glucono-1,5-lactone 6-phosphate <=> 6-Phospho-D-gluconate. D-Glucono-1,5-lactone 6-phosphate + H2O <=> 6-Phospho-D-gluconate (R02035, EC 3.1.1.31). Catalysed by 6-phosphogluconolactonase: AWQ21_04985.
3. 6-Phospho-D-gluconate <=> D-Ribulose 5-phosphate. 6-Phospho-D-gluconate + NADP+ <=> D-Ribulose 5-phosphate + CO2 + NADPH + H+ (R01528, EC 1.1.1.44). Catalysed by 6-phosphogluconate dehydrogenase: AWQ21_01135. Alternatively: 6-Phospho-D-gluconate + NAD+ <=> D-Ribulose 5-phosphate + CO2 + NADH + H+ (R10221, EC 1.1.1.343). Catalysed by 6-phosphogluconate dehydrogenase: AWQ21_01135.
4. D-Ribulose 5-phosphate <=> D-Xylulose 5-phosphate. Reaction R01529 (AWQ21_01655), as in step 13 of module M00165.
5. From the product of step 3: D-Ribulose 5-phosphate <=> D-Ribose 5-phosphate. Reaction R01056 (AWQ21_06315), as in step 12 of module M00165.
6. D-Ribose 5-phosphate + D-Xylulose 5-phosphate <=> Sedoheptulose 7-phosphate + D-Glyceraldehyde 3-phosphate. Reaction R01641 (AWQ21_04495), as in step 11 of module M00165.
7. Sedoheptulose 7-phosphate + D-Glyceraldehyde 3-phosphate <=> D-Erythrose 4-phosphate + D-Fructose 6-phosphate. Reaction R08575 (AWQ21_07420, AWQ21_11685), as in step 9 of module M00165.
8. D-Erythrose 4-phosphate + D-Xylulose 5-phosphate <=> D-Fructose 6-phosphate + D-Glyceraldehyde 3-phosphate. Reaction R01067 (AWQ21_04495), as in step 7 of module M00165.
9. D-Fructose 6-phosphate <=> alpha-D-Glucose 6-phosphate. alpha-D-Glucose 6-phosphate <=> D-Fructose 6-phosphate (R13199, EC 5.3.1.9). Catalysed by glucose-6-phosphate isomerase: pgi (AWQ21_04810).
10. alpha-D-Glucose 6-phosphate <=> beta-D-Glucose 6-phosphate (R02739, EC 5.1.3.15, 5.3.1.9). Catalysed by glucose-6-phosphate 1-epimerase: AWQ21_02380; glucose-6-phosphate isomerase: pgi.

## Valine/isoleucine biosynthesis, pyruvate => valine / 2-oxobutanoate => isoleucine (module M00019, complete in this genome)
1. Pyruvate <=> (S)-2-Acetolactate. (S)-2-Acetolactate + CO2 <=> 2 Pyruvate (R00226, EC 2.2.1.6). Catalysed by acetolactate synthase I/II/III large subunit: AWQ21_13945, AWQ21_14085; acetolactate synthase I/III small subunit: AWQ21_13755.
2. (S)-2-Acetolactate <=> 3-Hydroxy-3-methyl-2-oxobutanoic acid (R05071, EC 1.1.1.86). Catalysed by ketol-acid reductoisomerase: AWQ21_06265.
3. 3-Hydroxy-3-methyl-2-oxobutanoic acid => (R)-2,3-Dihydroxy-3-methylbutanoate. (R)-2,3-Dihydroxy-3-methylbutanoate + NADP+ <=> 3-Hydroxy-3-methyl-2-oxobutanoic acid + NADPH + H+ (R04440, EC 1.1.1.86). Catalysed by ketol-acid reductoisomerase: AWQ21_06265.
  Alternative to steps 2-3: (S)-2-Acetolactate => (R)-2,3-Dihydroxy-3-methylbutanoate. (R)-2,3-Dihydroxy-3-methylbutanoate + NADP+ <=> (S)-2-Acetolactate + NADPH + H+ (R04439, EC 1.1.1.86). Catalysed by ketol-acid reductoisomerase: AWQ21_06265.
4. (R)-2,3-Dihydroxy-3-methylbutanoate <=> 3-Methyl-2-oxobutanoic acid. (R)-2,3-Dihydroxy-3-methylbutanoate <=> 3-Methyl-2-oxobutanoic acid + H2O (R04441, EC 4.2.1.9). Catalysed by dihydroxy-acid dehydratase: AWQ21_04165.
5. 3-Methyl-2-oxobutanoic acid <=> L-Valine. L-Valine + 2-Oxoglutarate <=> 3-Methyl-2-oxobutanoic acid + L-Glutamate (R01214, EC 2.6.1.42). Catalysed by branched-chain amino acid aminotransferase: AWQ21_09145.
6. New starting compound: 2-Oxobutanoate <=> (S)-2-Aceto-2-hydroxybutanoate. Pyruvate + 2-Oxobutanoate <=> (S)-2-Aceto-2-hydroxybutanoate + CO2 (R08648, EC 2.2.1.6). Catalysed by acetolactate synthase I/II/III large subunit: AWQ21_13945, AWQ21_14085; acetolactate synthase I/III small subunit: AWQ21_13755.
7. (S)-2-Aceto-2-hydroxybutanoate <=> (R)-3-Hydroxy-3-methyl-2-oxopentanoate (R05069, EC 1.1.1.86). Catalysed by ketol-acid reductoisomerase: AWQ21_06265.
8. (R)-3-Hydroxy-3-methyl-2-oxopentanoate => (R)-2,3-Dihydroxy-3-methylpentanoate. (R)-2,3-Dihydroxy-3-methylpentanoate + NADP+ <=> (R)-3-Hydroxy-3-methyl-2-oxopentanoate + NADPH + H+ (R05068, EC 1.1.1.86). Catalysed by ketol-acid reductoisomerase: AWQ21_06265.
9. (R)-2,3-Dihydroxy-3-methylpentanoate <=> (S)-3-Methyl-2-oxopentanoic acid. (R)-2,3-Dihydroxy-3-methylpentanoate <=> (S)-3-Methyl-2-oxopentanoic acid + H2O (R05070, EC 4.2.1.9). Catalysed by dihydroxy-acid dehydratase: AWQ21_04165.
10. (S)-3-Methyl-2-oxopentanoic acid <=> L-Isoleucine. L-Isoleucine + 2-Oxoglutarate <=> (S)-3-Methyl-2-oxopentanoic acid + L-Glutamate (R02199, EC 2.6.1.42). Catalysed by branched-chain amino acid aminotransferase: AWQ21_09145.

## Glycolysis (Embden-Meyerhof pathway), glucose => pyruvate (module M00001, complete in this genome)
1. alpha-D-Glucose <=> alpha-D-Glucose 6-phosphate. ATP + alpha-D-Glucose <=> ADP + alpha-D-Glucose 6-phosphate (R01786, EC 2.7.1.2). Catalysed by glucokinase: AWQ21_12340.
2. alpha-D-Glucose 6-phosphate <=> D-Fructose 6-phosphate. Reaction R13199 (pgi), as in step 9 of module M00004.
3. D-Fructose 6-phosphate <=> D-Fructose 1,6-bisphosphate. ATP + D-Fructose 6-phosphate <=> ADP + D-Fructose 1,6-bisphosphate (R00756, EC 2.7.1.11). Catalysed by ATP-dependent phosphofructokinase / diphosphate-dependent phosphofructokinase: AWQ21_00820.
4. D-Fructose 1,6-bisphosphate <=> Glycerone phosphate + D-Glyceraldehyde 3-phosphate. Reaction R01068 (AWQ21_06860), as in step 5 of module M00165.
5. Glycerone phosphate <=> D-Glyceraldehyde 3-phosphate. Reaction R01015 (AWQ21_03110), as in step 4 of module M00165.
6. D-Glyceraldehyde 3-phosphate <=> 3-Phospho-D-glyceroyl phosphate. Reaction R01061 (AWQ21_13785, AWQ21_00535), as in step 3 of module M00165. Alternatively: Reaction R01063 (AWQ21_00535), as in step 3 of module M00165.
7. 3-Phospho-D-glyceroyl phosphate <=> 3-Phospho-D-glycerate. Reaction R01512 (AWQ21_08325), as in step 2 of module M00165.
8. 3-Phospho-D-glycerate <=> 2-Phospho-D-glycerate. 2-Phospho-D-glycerate <=> 3-Phospho-D-glycerate (R01518, EC 5.4.2.12). Catalysed by 2,3-bisphosphoglycerate-independent phosphoglycerate mutase: AWQ21_11295.
9. 2-Phospho-D-glycerate <=> Phosphoenolpyruvate. 2-Phospho-D-glycerate <=> Phosphoenolpyruvate + H2O (R00658, EC 4.2.1.11). Catalysed by enolase 1/2/3: AWQ21_00360.
10. Phosphoenolpyruvate <=> Pyruvate. ATP + Pyruvate <=> ADP + Phosphoenolpyruvate (R00200, EC 2.7.1.40). Catalysed by pyruvate kinase: AWQ21_08115.

## Heme biosynthesis, plants and bacteria, glutamate => heme (module M00121, complete in this genome)
1. L-Glutamate <=> L-Glutamyl-tRNA(Glu). tRNA(Glu) + L-Glutamate + ATP <=> L-Glutamyl-tRNA(Glu) + Diphosphate + AMP (R05578, EC 6.1.1.17). Catalysed by glutamyl-tRNA synthetase: AWQ21_07070.
2. L-Glutamyl-tRNA(Glu) <=> (S)-4-Amino-5-oxopentanoate. L-Glutamyl-tRNA(Glu) + NADPH + H+ <=> (S)-4-Amino-5-oxopentanoate + tRNA(Glu) + NADP+ (R04109, EC 1.2.1.70). Catalysed by glutamyl-tRNA reductase: AWQ21_06165.
3. (S)-4-Amino-5-oxopentanoate <=> 5-Aminolevulinate. 5-Aminolevulinate <=> (S)-4-Amino-5-oxopentanoate (R02272, EC 5.4.3.8). Catalysed by glutamate-1-semialdehyde 2,1-aminomutase: AWQ21_11165.
4. 5-Aminolevulinate <=> Porphobilinogen. 2 5-Aminolevulinate <=> Porphobilinogen + 2 H2O (R00036, EC 4.2.1.24). Catalysed by porphobilinogen synthase: AWQ21_01445, AWQ21_09725.
5. Porphobilinogen <=> Hydroxymethylbilane. 4 Porphobilinogen + H2O <=> Hydroxymethylbilane + 4 Ammonia (R00084, EC 2.5.1.61). Catalysed by hydroxymethylbilane synthase: AWQ21_07830.
6. Hydroxymethylbilane <=> Uroporphyrinogen III. Hydroxymethylbilane <=> Uroporphyrinogen III + H2O (R03165, EC 4.2.1.75). Catalysed by uroporphyrinogen III methyltransferase / synthase: AWQ21_06710.
7. Uroporphyrinogen III <=> Coproporphyrinogen III. Uroporphyrinogen III <=> Coproporphyrinogen III + 4 CO2 (R03197, EC 4.1.1.37). Catalysed by uroporphyrinogen decarboxylase: AWQ21_03340.
8. Coproporphyrinogen III <=> Protoporphyrinogen IX. Coproporphyrinogen III + Oxygen <=> Protoporphyrinogen IX + 2 CO2 + 2 H2O (R03220, EC 1.3.3.3). Catalysed by coproporphyrinogen III oxidase: AWQ21_09320. Alternatively: Coproporphyrinogen III + 2 S-Adenosyl-L-methionine <=> Protoporphyrinogen IX + 2 CO2 + 2 L-Methionine + 2 5'-Deoxyadenosine (R06895, EC 1.3.98.3). Catalysed by oxygen-independent coproporphyrinogen III oxidase: AWQ21_08635.
9. Protoporphyrinogen IX <=> Protoporphyrin. Protoporphyrinogen IX + 3 Acceptor <=> Protoporphyrin + 3 Reduced acceptor (R12605, EC 1.3.99.-). Catalysed by protoporphyrinogen IX oxidase: AWQ21_04205.
10. Protoporphyrin <=> Heme. Protoporphyrin + Fe2+ <=> Heme + 2 H+ (R00310, EC 4.98.1.1). Catalysed by protoporphyrin/coproporphyrin ferrochelatase: AWQ21_11580.

## Lycopene biosynthesis, geranylgeranyl-PP => lycopene (module M00097, complete in this genome)
1. Geranylgeranyl diphosphate <=> Prephytoene diphosphate. 2 Geranylgeranyl diphosphate <=> Diphosphate + Prephytoene diphosphate (R02065, EC 2.5.1.32). Catalysed by 15-cis-phytoene synthase: AWQ21_08900.
2. Prephytoene diphosphate <=> 15-cis-Phytoene. Prephytoene diphosphate <=> Diphosphate + 15-cis-Phytoene (R04218, EC 2.5.1.32). Catalysed by 15-cis-phytoene synthase: AWQ21_08900.
3. 15-cis-Phytoene <=> 15,9'-dicis-Phytofluene. 15-cis-Phytoene + Plastoquinone <=> 15,9'-dicis-Phytofluene + Plastoquinol (R09653, EC 1.3.5.5). Catalysed by 15-cis-phytoene desaturase: AWQ21_08905.
4. 15,9'-dicis-Phytofluene <=> 9,15,9'-tricis-zeta-Carotene. 15,9'-dicis-Phytofluene + Plastoquinone <=> 9,15,9'-tricis-zeta-Carotene + Plastoquinol (R09654, EC 1.3.5.5). Catalysed by 15-cis-phytoene desaturase: AWQ21_08905.
5. 9,15,9'-tricis-zeta-Carotene <=> 9,9'-dicis-zeta-Carotene (R09655, EC 5.2.1.12). Catalysed by zeta-carotene isomerase: AWQ21_06685.
6. 9,9'-dicis-zeta-Carotene <=> 7,9,9'-tricis-Neurosporene. 9,9'-dicis-zeta-Carotene + Quinone <=> 7,9,9'-tricis-Neurosporene + Hydroquinone (R09656, EC 1.3.5.6). Catalysed by zeta-carotene desaturase: AWQ21_02615.
7. 7,9,9'-tricis-Neurosporene <=> 7,9,7',9'-tetracis-Lycopene. 7,9,9'-tricis-Neurosporene + Quinone <=> 7,9,7',9'-tetracis-Lycopene + Hydroquinone (R09658, EC 1.3.5.6). Catalysed by zeta-carotene desaturase: AWQ21_02615.
8. 7,9,7',9'-tetracis-Lycopene <=> Lycopene (R07512, EC 5.2.1.13). Catalysed by prolycopene isomerase: AWQ21_09115.
9. From the product of step 2: 15-cis-Phytoene <=> all-trans-Phytofluene. Reaction R09692. No gene is listed for this step.
10. all-trans-Phytofluene <=> all-trans-zeta-Carotene. all-trans-Phytofluene + Acceptor <=> all-trans-zeta-Carotene + Reduced acceptor (R04787, EC 1.3.5.5). Catalysed by 15-cis-phytoene desaturase: AWQ21_08905.
11. all-trans-zeta-Carotene <=> all-trans-Neurosporene. all-trans-zeta-Carotene + Reduced acceptor + Oxygen <=> all-trans-Neurosporene + 2 H2O + Acceptor (R04798, EC 1.3.5.6). Catalysed by zeta-carotene desaturase: AWQ21_02615.
12. all-trans-Neurosporene <=> Lycopene. all-trans-Neurosporene + Reduced acceptor + Oxygen <=> Lycopene + Acceptor + 2 H2O (R04800, EC 1.3.5.6). Catalysed by zeta-carotene desaturase: AWQ21_02615.
